Cardiolipin Biosynthesis CL(a-13:0/i-22:0/a-15:0/i-21:0)[rac] (SMP0530404)

Organism: Mus musculus
Category: Metabolite Pathway / Metabolic

Summary
Cardiolipin (CL) is an important component of the inner mitochondrial membrane where it constitutes about 20% of the total lipid composition. It is essential for the optimal function of numerous enzymes that are involved in mitochondrial energy metabolism (Wikipedia). Cardiolipin biosynthesis occurs mainly in the mitochondria, but there also exists an alternative synthesis route for CDP-diacylglycerol that takes place in the endoplasmic reticulum. This second route may supplement this pathway. All membrane-localized enzymes are coloured dark green in the image. First, dihydroxyacetone phosphate (or glycerone phosphate) from glycolysis is used by the cytosolic enzyme glycerol-3-phosphate dehydrogenase [NAD(+)] to synthesize sn-glycerol 3-phosphate. Second, the mitochondrial outer membrane enzyme glycerol-3-phosphate acyltransferase esterifies an acyl-group to the sn-1 position of sn-glycerol 3-phosphate to form 1-acyl-sn-glycerol 3-phosphate (lysophosphatidic acid or LPA). Third, the enzyme 1-acyl-sn-glycerol-3-phosphate acyltransferase converts LPA into phosphatidic acid (PA or 1,2-diacyl-sn-glycerol 3-phosphate) by esterifying an acyl-group to the sn-2 position of the glycerol backbone. PA is then transferred to the inner mitochondrial membrane to continue cardiolipin synthesis. Fourth, magnesium-dependent phosphatidate cytidylyltransferase catalyzes the conversion of PA into CDP-diacylglycerol. Fifth, CDP-diacylglycerol--glycerol-3-phosphate 3-phosphatidyltransferase synthesizes phosphatidylglycerophosphate (PGP). Sixth, phosphatidylglycerophosphatase and protein-tyrosine phosphatase dephosphorylates PGP to form phosphatidylglycerol (PG). Last, cardiolipin synthase catalyzes the synthesis of cardiolipin by transferring a phosphatidyl group from a second CDP-diacylglycerol to PG. It requires a divalent metal cation cofactor.

Proteins
Glycerol-3-phosphate dehydrogenase [NAD(+)], cytoplasmic (Gpd1, P13707); Glycerol-3-phosphate dehydrogenase [NAD(+)], cytoplasmic (Gpd1, Q5DTS5); 1-Acyl-sn-glycerol-3-phosphate acyltransferase epsilon (Agpat5, Q9D1E8); 1-acyl-sn-glycerol-3-phosphate acyltransferase epsilon (Agpat5, Q8CGN6); Phosphatidate cytidylyltransferase 2 (Cds2, Q99L43); Phosphatidate cytidylyltransferase 2 (Cds2, Q6NSU1); CDP-diacylglycerol--glycerol-3-phosphate 3-phosphatidyltransferase, mitochondrial (Pgs1, Q8BHF7); CDP-diacylglycerol--glycerol-3-phosphate 3-phosphatidyltransferase, mitochondrial (Pgs1, Q8R4R7); Phosphatidylglycerophosphatase and protein-tyrosine phosphatase 1 (Ptpmt1, Q66GT5); Phosphatidylglycerophosphatase and protein-tyrosine phosphatase 1 (Ptpmt1, Q9D622); Glycerol-3-phosphate acyltransferase; Cardiolipin synthase

Genes in the diagram
Gpam, Crls1

Metabolites
Anteisotridecanoyl-CoA; CDP-DG(a-13:0/i-22:0); CDP-DG(a-15:0/i-21:0); Coenzyme A; Cytidine monophosphate; Cytidine triphosphate; Dihydroxyacetone phosphate; Glycerol 3-phosphate; Hydrogen Ion; Isodocosanoyl-CoA; LysoPA(a-13:0/0:0); NAD; NADH; PA(a-13:0/i-22:0); PG(16:0/16:0); PGP(a-13:0/i-22:0); Phosphate; Pyrophosphate; Water

Reactions among these elements
1. Dihydroxyacetone phosphate + NADH => Glycerol 3-phosphate + NAD; enzyme: Glycerol-3-phosphate dehydrogenase [NAD(+)], cytoplasmic (Gpd1)
2. Anteisotridecanoyl-CoA + Glycerol 3-phosphate => Coenzyme A + LysoPA(a-13:0/0:0); enzyme: Glycerol-3-phosphate acyltransferase
3. LysoPA(a-13:0/0:0) + Isodocosanoyl-CoA => PA(a-13:0/i-22:0) + Coenzyme A; enzyme: 1-Acyl-sn-glycerol-3-phosphate acyltransferase epsilon
4. Cytidine triphosphate + PA(a-13:0/i-22:0) => Pyrophosphate + CDP-DG(a-13:0/i-22:0); enzyme: Phosphatidate cytidylyltransferase 2
5. CDP-DG(a-13:0/i-22:0) + Glycerol 3-phosphate => PGP(a-13:0/i-22:0) + Cytidine monophosphate; enzyme: CDP-diacylglycerol--glycerol-3-phosphate 3-phosphatidyltransferase, mitochondrial

References
PMID 3027100, PMID 3755721, PMID 3015943, PMID 1721057, PMID 16682971, PMID 16141072